AGORA2 Escherichia coli 2780750, a genome-scale metabolic model of Escherichia coli 2780750: subsystems with one or two reactions

Toluene degradation
1. (3S)-3-Hydroxyacyl-CoA:NAD+ oxidoreductase
   (Hydroxymethylphenyl)succinyl-CoA + NAD+ <-> Benzoylsuccinyl-CoA + H+ + NADH  (cytosol)
   Genes: EC2780750_RS12875 or EC2780750_RS21080
2. 4-Carboxymethyl-4-methylbut-2-en-1,4-olide methylmutase
   4-Methylmuconolactone <-> 3-Methylmuconolactone  (cytosol)
   Genes: WP_001295318.1

Carbon fixation pathways in prokaryotes
1. 3-Hydroxypropionyl-CoA hydro-lyase
   3-hydroxypropanoyl-CoA(4-) <-> H2O + acryloyl-CoA(4-)  (cytosol)
   Genes: (EC2780750_RS21080 or EC2780750_RS12875) or (EC2780750_RS09950 or WP_001069467.1)

Glycine, serine and threonine metabolism
1. 2-Aminobut-2-enoate aminohydrolase (spontaneous)
   2-Aminobut-2-enoate + H2O <-> 2-Oxobutanoate + Ammonium  (cytosol)
   Genes: EC2780750_RS06850

Ether lipid metabolism
1. Acyl-CoA:1-O-alk-1-enyl-glycero-3-phosphocholine 2-O-acyltransferase
   Acyl coenzyme A + 1-Alkenylglycerophosphocholine <-> Choline plasmalogen + CoA + H+  (cytosol)
   Genes: WP_001494568.1

Atrazine degradation
1. biuret amidohydrolase
   Biuret + H2O <-> Allophanate + Ammonium  (cytosol)
   Genes: WP_000114998.1_A or WP_000114998.1_B or WP_000114984.1 or EC2780750_RS26265 or EC2780750_RS26230 or EC2780750_RS18110
2. Biuret amidohydrolase
   Biuret + H2O + H+ <-> CO2 + Ammonium + Urea  (cytosol)
   Genes: EC2780750_RS26265 or EC2780750_RS18110 or EC2780750_RS26230 or WP_000114998.1_A or WP_000114998.1_B or WP_000114984.1

Transport, extracellular
1. Benzamide diffusion extracellular to periplasm
   Benzamide [extracellular space] <-> Benzamide [periplasm]

C5-branched dibasic acid metabolism
1. (3S)-citryl-CoA oxaloacetate-lyase (acetyl-CoA-forming)
   (3S)-Citryl-CoA <-> Acetyl-CoA + H+ + Oxaloacetate  (cytosol)
   Genes: EC2780750_RS06115 or WP_000478703.1

Oxidative phosphorylation
1. Cytochrome c peroxidase, EC 1.11.1.5
   2 Ferrocytochrome C + Hydrogen peroxide + 2 H+ -> 2 Ferricytochrome c + 2 H2O  (cytosol)
   Genes: WP_000784821.1
2. Inorganic Diphosphatase, EC 3.6.1.1
   H2O + Diphosphate -> H+ + 2 phosphate  (cytosol)
   Genes: WP_000055072.1 or EC2780750_RS23560

Steroid metabolism
1. 3alpha,7alpha,24-trihydroxy-5beta-cholestanoyl-CoA oxidoreductase (NAD)
   25(S)-trihydroxycoprostanoyl-CoA + NAD+ <-> 3a,7a-Dihydroxy-5b-24-oxocholestanoyl-CoA + H+ + NADH  (cytosol)
   Genes: EC2780750_RS21080 or EC2780750_RS12875
2. 11-Deoxycorticosterone ketol-isomerase
   11-deoxycorticosterone <-> 20-Hydroxy-3-oxopregn-4-en-21-al  (cytosol)
   Genes: WP_001474585.1 or EC2780750_RS15115

Biosynthesis of siderophore group nonribosomal peptides
1. isochorismatase, EC 3.3.2.1
   H2O + Isochorismate -> 2,3-Dihydro-2,3-dihydroxybenzoate + Pyruvate  (cytosol)
   Genes: EC2780750_RS03530 or WP_001351729.1
2. 2,3-dihydro-2,3-dihydroxybenzoate dehydrogenase, EC 1.3.1.28
   2,3-Dihydro-2,3-dihydroxybenzoate + NAD+ <-> 2,3-Dihydroxybenzoate + H+ + NADH  (cytosol)
   Genes: EC2780750_RS03535

Nicotine degradation
1. 2,3-Dimethylmalate pyruvate-lyase
   2,3-Dimethylmalate <-> Propionate + Pyruvate  (cytosol)
   Genes: WP_001587605.1

Primary amine metabolism
1. NADH:trimethylamine-N-oxide oxidoreductase, irreversible
   FAD + H2O + trimethylamine -> FADH2 + H+ + Trimethylamine N-oxide  (cytosol)
   Genes: EC2780750_RS06620 or EC2780750_RS05635
2. NADH:trimethylamine-N-oxide oxidorductase, irreversible
   2 H+ + NADH + Trimethylamine N-oxide -> H2O + NAD+ + trimethylamine  (cytosol)
   Genes: EC2780750_RS05635 or EC2780750_RS06620

Diterpenoid biosynthesis
1. (Gibberellin-9),2-oxoglutarate:oxygen oxidoreductase (3beta-hydroxylating)
   2-Oxoglutarate + Gibberellin A9 + O2 <-> CO2 + Gibberellin A4 + Succinate  (cytosol)
   Genes: WP_000004027.1
2. (Gibberellin-20),2-oxoglutarate:oxygen oxidoreductase (3beta-hydroxylating)
   2-Oxoglutarate + Gibberellin 20 + O2 -> CO2 + Gibberellin 1 + Succinate  (cytosol)
   Genes: WP_000004027.1

Heparan sulfate degradation
1. B-galactosidase (Lactulose)
   H2O + Lactulose -> D-Fructose + D-Galactose  (cytosol)
   Genes: 1116015.3.493_12.peg

tRNA Charging
1. glutamyl-tRNA reductase, EC 1.2.1.70
   L-Glutamyl-tRNA(Glu) + H+ + NADPH -> L-Glutamate 1-semialdehyde + NADP+ + tRNA (Glu)  (cytosol)
   Genes: WP_000173200.1 or EC2780750_RS07910
2. Glutamyl-tRNA synthetase, EC 6.1.1.17
   ATP + L-glutamate + tRNA (Glu) -> AMP + L-Glutamyl-tRNA(Glu) + Diphosphate  (cytosol)
   Genes: EC2780750_RS13205

Glycosphingolipid metabolism
1. Beta-Galactosidase, EC 3.2.1.23
   gibberellin A1(1-) + H2O -> GA2 + D-Galactose  (cytosol)
   Genes: EC2780750_RS02455 or WP_001724497.1

Arachidonic acid metabolism
1. Glutathione Peroxidase, EC 1.11.1.9
   5(S)-HPETE(1-) + 2 Reduced glutathione -> 5(S)-HETE + Oxidized glutathione + H2O  (cytosol)
   Genes: EC2780750_RS09235 or WP_001154187.1

Bile acid synthesis
1. Propanoyl Coenzyme A C-Acyltransferase cytosolic
   3a,7a-Dihydroxy-5b-24-oxocholestanoyl-CoA + CoA -> chenodeoxycholoyl coenzyme a + Propanoyl-CoA  (cytosol)
   Genes: EC2780750_RS02445 or WP_001335915.1
2. Alcohol Dehydrogenase Bile Acid Biosynthesis
   NAD+ + 5beta-cholestane-3alpha,7alpha,26-triol <-> H+ + NADH + 3alpha,7alpha-dihydroxy-5beta-cholestan-26-al  (cytosol)
   Genes: EC2780750_RS07755 or EC2780750_RS19780 or WP_000737352.1 or EC2780750_RS23740 or WP_032244667.1 or EC2780750_RS02160 or EC2780750_RS10500

Taurine and hypotaurine metabolism
1. 3-Sulfoalanine Carboxy-Lyase, EC 4.1.1.15, 4.1.1.29
   L-cysteate(1-) + H+ -> CO2 + Taurine  (cytosol)
   Genes: WP_032244670.1 or WP_000978647.1
2. L-arginine:taurine amidinotransferase
   L-arginine + Taurine <-> Ornithine + Taurocyamine  (cytosol)
   Genes: EC2780750_RS00580 or EC2780750_RS04745 or WP_000130189.1 or EC2780750_RS21645 or WP_001402393.1 or EC2780750_RS13490

Histone phosphorylation
1. [Protein]-L-serine epimerase
   Protein serine <-> [Protein]-D-serine  (cytosol)
   Genes: WP_000201827.1 or EC2780750_RS21755
2. ATP:protein-L-histidine N(pi)-phosphotransferase
   ATP + Protein histidine -> ADP + H+ + Protein N-pros-phosphohistidine  (cytosol)
   Genes: WP_000095707.1 or EC2780750_RS17015 or EC2780750_RS12655

Limonene and pinene degradation
1. cis-2-Methyl-5-isopropylhexa-2,5-dienal dehydrogenase
   cis-2-Methyl-5-isopropylhexa-2,5-dienal + H2O + NAD+ <-> cis-2-Methyl-5-isopropylhexa-2,5-dienoic acid + 2 H+ + NADH  (cytosol)
   Genes: WP_001289176.1 or EC2780750_RS18880 or WP_001402597.1
2. trans-2-Methyl-5-isopropylhexa-2,5-dienal dehydrogenase
   H2O + NAD+ + trans-2-Methyl-5-isopropylhexa-2,5-dienal <-> 2 H+ + NADH + trans-2-Methyl-5-isopropylhexa-2,5-dienoic acid  (cytosol)
   Genes: WP_001402597.1 or EC2780750_RS18880 or WP_001289176.1

Naphthalene degradation
1. Spore photoproduct lyase (EC 4.1.99.-)
   2-Methylnaphthalene + Fumarate -> Naphthyl-2-methyl-succinic acid  (cytosol)
   Genes: WP_001076983.1
2. Acetyl-CoA:acetoacetyl-CoA transferase, alpha subunit (EC 2.8.3.8), EC 2.8.3.-
   Naphthyl-2-methyl-succinic acid + Succinyl-CoA <-> Naphthyl-2-methyl-succinyl-CoA + Succinate  (cytosol)
   Genes: (EC2780750_RS09150 or EC2780750_RS12310) and (EC2780750_RS09150 or EC2780750_RS12305)

D-Arginine and D-ornithine metabolism
1. Ornithine racemase
   Ornithine <-> D-ornithinium(1+)  (cytosol)
   Genes: EC2780750_RS21080 or EC2780750_RS12875

Cyanoamino acid metabolism
1. (Z)-phenylacetaldehyde-oxime hydro-lyase
   (Z)-Phenylacetaldehyde oxime <-> Benzyl cyanide + H2O  (cytosol)
   Genes: EC2780750_RS08015 or WP_001725185.1 or EC2780750_RS22280 or WP_000197840.1

CoA catabolism
1. (R)-Pantetheine Amidohydrolase, EC 3.5.1.92
   H2O + pantetheine -> cysteaminium + (R)-Pantothenate  (cytosol)
   Genes: WP_000368492.1 or EC2780750_RS09410
2. ATP:Pantothenate 4-Phosphotransferase, EC 2.7.1.33
   N-[(R)-pantothenoyl]-L-cysteinate + ATP <-> N-((R)-4-Phosphopantothenoyl)-L-cysteine + ADP + H+  (cytosol)
   Genes: EC2780750_RS24830

Lipoate metabolism
1. RE1944, EC 2.3.1.65
   ATP + Lipoate <-> lipoyl-AMP(1-) + Diphosphate  (cytosol)
   Genes: EC2780750_RS00450 or EC2780750_RS00445

Carbon fixation in photosynthetic organisms
1. Sedoheptulose 1,7-bisphosphate 1-phosphohydrolase
   H2O + Sedoheptulose 1,7-bisphosphate -> phosphate + Sedoheptulose 7-phosphate  (cytosol)
   Genes: EC2780750_RS11275

Isoquinoline alkaloid biosynthesis
1. S-Adenosyl-L-methionine:unsaturated-phospholipid methyltransferase
   S-Adenosyl-L-methionine + Phospholipid olefinic fatty acid <-> S-Adenosyl-L-homocysteine + H+ + Phospholipid methylene fatty acid  (cytosol)
   Genes: EC2780750_RS21025

Selenoamino acid metabolism
1. Se-Adenosylselenohomocysteine Hydrolase, EC 3.3.1.1
   H2O + Se-Adenosylselenohomocysteine -> Adenosine + Selenohomocysteine  (cytosol)
   Genes: WP_001351729.1
2. Selenophosphate Synthase, EC 2.7.9.3
   ATP + H2O + Selenide -> AMP + phosphate + Selenophosphate  (cytosol)
   Genes: EC2780750_RS09510 or (WP_001725061.1 or WP_001345530.1)